One subsystem of allOutput (diCenzo-GC/S_meliloti_pSymA_swapping), a genome-scale metabolic model of an organism or community that the file does not name: 6 reactions and 5 genes.
The model file names no subsystems; reactions are grouped by the subsystem or pathway that their identifiers have in BiGG, VMH, KEGG or MetaCyc, so a group may be only a fragment of its pathway.

1. Homogentisate:oxygen 1,2-oxidoreductase (decyclizing), EC 1.13.11.5
   O2 + Homogentisate -> H+ + 4-Maleylacetoacetate  (cytosol)
   Genes: Annotated_BL225C.CDS.9902

2. 4-Maleylacetoacetate cis-trans-isomerase, EC 5.2.1.2
   4-Maleylacetoacetate <-> Fumarylacetoacetate  (cytosol)
   Genes: Annotated_BL225C.CDS.9900

3. 4-Fumarylacetoacetate fumarylhydrolase, EC 3.7.1.2
   H2O + Fumarylacetoacetate <-> H+ + Fumarate + Acetoacetate  (cytosol)
   Genes: Annotated_BL225C.CDS.9900

4. L-Tyrosine carboxy-lyase, EC 4.1.1.25, 4.1.1.28
   H+ + L-Tyrosine -> CO2 + Tyramine  (cytosol)
   Genes: Annotated_BL225C.CDS.13690

5. Tyramine:oxygen oxidoreductase(deaminating)(flavin-containing), EC 1.4.3.21, 1.4.3.4, 1.4.3.6
   H2O + O2 + Tyramine -> NH3 + H2O2 + 4-Hydroxyphenylacetaldehyde  (cytosol)
   Genes: Annotated_BL225C.CDS.3833

6. rxn01203, EC 4.1.2.-
   2,4-Dihydroxyhept-2-enedioate -> Pyruvate + 4-Oxobutanoate  (cytosol)
   Genes: Annotated_BL225C.CDS.10257

Subsystem: Tyrosine metabolism